One subsystem of AGORA2 Enterococcus faecium UAA1280, a genome-scale metabolic model of Enterococcus faecium UAA1280, version 2.01: 162 reactions and 114 genes.

1. Demand for ATP, Cytosolic
   ATP + H2O → ADP + H+ + phosphate  (cytosol)
   MetaNetX MNXR892

2. DNA replication
   → DNA replication  (cytosol)
   Genes: UA3_RS14860 and UA3_RS08690 and UA3_RS00130 and UA3_RS08970 and UA3_RS08930 and unknown genes and UA3_RS00650 and (UA3_RS05875 or UA3_RS11570) and UA3_RS00110 and UA3_RS08865 and UA3_RS06550 and (UA3_RS00140 or UA3_RS10165) and UA3_RS08165 and UA3_RS08935 and UA3_RS06285 and UA3_RS08695 and UA3_RS08740 and UA3_RS00105 and UA3_RS10615 and UA3_RS10640 and (UA3_RS06280 or UA3_RS02270) and UA3_RS00125

3. Protein biosynthesis
   → Protein biosynthesis  (cytosol)
   Genes: (UA3_RS05685 or UA3_RS12590) and UA3_RS00465 and UA3_RS06295 and UA3_RS00450 and UA3_RS14870 and UA3_RS00145 and UA3_RS00495 and UA3_RS14250 and UA3_RS07995 and UA3_RS00535 and UA3_RS00135 and UA3_RS00485 and UA3_RS00390 and UA3_RS14975 and UA3_RS04595 and UA3_RS07990 and UA3_RS13410 and UA3_RS06290 and UA3_RS12640 and UA3_RS00470 and UA3_RS00460 and UA3_RS12450 and UA3_RS10775 and UA3_RS07985 and UA3_RS05815 and UA3_RS11595 and UA3_RS10525 and UA3_RS15000 and UA3_RS00445 and UA3_RS06300 and UA3_RS14700 and UA3_RS07730 and UA3_RS01315 and UA3_RS00775 and UA3_RS11535 and UA3_RS04335 and UA3_RS04765 and UA3_RS00950 and UA3_RS00500 and UA3_RS00395 and UA3_RS00455 and UA3_RS00550 and UA3_RS00580 and UA3_RS00100 and UA3_RS00430 and UA3_RS14690 and UA3_RS01975 and UA3_RS00420 and UA3_RS01320 and UA3_RS00540 and UA3_RS12630 and UA3_RS14255 and UA3_RS00510 and UA3_RS00530 and UA3_RS00425 and UA3_RS04790 and UA3_RS00020 and UA3_RS00490 and (UA3_RS00480 or UA3_RS01060) and unknown gene and UA3_RS11940 and UA3_RS08160 and UA3_RS00475 and UA3_RS10765 and UA3_RS12445 and UA3_RS00410 and UA3_RS05835 and UA3_RS00440 and UA3_RS00155 and UA3_RS04380 and UA3_RS00435 and UA3_RS10415 and UA3_RS00505 and UA3_RS04385 and UA3_RS00415 and UA3_RS10955 and UA3_RS12635

4. RNA transcription
   → RNA transcription  (cytosol)
   Genes: UA3_RS12895 and (UA3_RS14165 or UA3_RS12150) and UA3_RS00545 and UA3_RS08835 and UA3_RS14170 and UA3_RS08965 and UA3_RS00645 and unknown gene and UA3_RS05885 and UA3_RS04785 and UA3_RS00095 and UA3_RS12900 and unknown gene

Boundary reactions, cytosol, leaves the system: 2-(Hydroxymethyl)phenol; 4-Hydroxy-benzyl alcohol; 5-deoxyribose; Hydroquinone; Sodium; teichuronic acid (GlcA + GalNac, 45 repeating unit).

Boundary reactions, cytosol, both ways: 4,5-dihydroxy-2,3-pentanedione; Produced biomass; Peptidoglycan polymer (n-1 subunits).

Boundary reactions, extracellular space, both ways: 1,2-Diacyl-sn-glycerol (dioctadecanoyl, n-C18:0); 1,5-Diaminopentane; 2-Oxobutanoate; L-dopa; 4-Aminobutanoate; 4-Amino-5-hydroxymethyl-2-methylpyrimidine; 7-Aminoclonazepam; chenodeoxycholate; Acetate; Acetaldehyde; N-acetyl-D-glucosamine; (R)-Acetoin; Adenosine; D-alanine; L-alanine; L-alanyl-L-aspartate; L-alanyl-L-glutamine; L-alanyl-L-glutamate; L-alanylglycine; L-alanyl-L-histidine; L-alanyl-L-leucine; L-alanyl-L-threonine; 7-Amino Nitrozepam; L-arabinose; Arbutin; L-arginine; Arsenobetaine; Biotin; calcium(2+); Cadmium; cellobiose; L-cysteinylglycine; Chloramphenicol; Choline; Cholate; Choline sulfate; Chloride; Carbon dioxide; Co2+; L-Carnitine; crotonobetaine; Cu2+; Clonazepam; Gemcitabine; 2,2-Difluorodeoxyuridine; glycochenodeoxycholate; 1,4-Dihydroxy-2-naphthoate; Dopamine; 2-deoxy-D-ribose; Ethanol; Fe2+; Fe3+; Ferrichrome; Folate; Formate; D-Fructose; D-Galactose; galactitol; D-Glucosamine; gamma-butyrobetaine; glycocholate; D-glucose; L-glutamine; L-glutamate; Glycine; Glycyl-L-asparagine; Glycyl-L-aspartate; glycine betaine; Glycerol; Gly-Cys; Glycyl-L-glutamine; Glycyl-L-glutamate; Glycylleucine; Glycyl-L-methionine; Glycylphenylalanine; Glycylproline; Glycyl-L-tyrosine; proton; Water; Hg2+; L-histidine; Hypoxanthine; L-isoleucine; potassium; Kestose (2 fru, 1 glc inulin-type fructo-oligosaccharide); Kestopentaose (4 fru, 1 glc inulin-type fructo-oligosaccharide); Kestotetraose (3 fru, 1 glc inulin-type fructo-oligosaccharide); D-lactate; L-lactate; Lactulose; Lactose; L-leucine; L-lysine; Maltose; Maltohexaose; maltotriose; D-Mannose; mannotriose (beta-1,4); D-Methionine; L-methionine; L-methionyl-L-alanine; L-methionine-R-sulfoxide; L-Methionine Sulfoxide; magnesium; Mn2+; D-Mannitol; Menaquinone 7; Menaquinone 8; Sodium; Nicotinate; Nitrosochloramphenicol; Ammonium; Nitrite; Nitrazepam, Benzalin, Neozepam; O2; Ornithine; Lead; Protoheme; hydrogenphosphate; (R)-Pantothenate; L-proline; Putrescine; Ubiquinone-8; D-ribose; Riboflavin; Salicin; D-glucitol; D-serine; L-serine; Siroheme; sulfate; Spermidine; Succinate; Sucrose; Taurine; taurocholate; taurochenodeoxycholate; Thiamin; L-threonine; Trehalose; L-tryptophan; Tyramine; L-tyrosine; uracil; Urea; L-valine; Xanthine; aldehydo-D-xylose; Zinc.

Genes: UA3_RS14860, UA3_RS08690, UA3_RS00130, UA3_RS08970, UA3_RS08930, UA3_RS00650, UA3_RS05875, UA3_RS11570, UA3_RS00110, UA3_RS08865, UA3_RS06550, UA3_RS00140, UA3_RS10165, UA3_RS08165, UA3_RS08935, UA3_RS06285, UA3_RS08695, UA3_RS08740, UA3_RS00105, UA3_RS10615, UA3_RS10640, UA3_RS06280, UA3_RS02270, UA3_RS00125, UA3_RS05685, UA3_RS12590, UA3_RS00465, UA3_RS06295, UA3_RS00450, UA3_RS14870, UA3_RS00145, UA3_RS00495, UA3_RS14250, UA3_RS07995, UA3_RS00535, UA3_RS00135, UA3_RS00485, UA3_RS00390, UA3_RS14975, UA3_RS04595, UA3_RS07990, UA3_RS13410, UA3_RS06290, UA3_RS12640, UA3_RS00470, UA3_RS00460, UA3_RS12450, UA3_RS10775, UA3_RS07985, UA3_RS05815, UA3_RS11595, UA3_RS10525, UA3_RS15000, UA3_RS00445, UA3_RS06300, UA3_RS14700, UA3_RS07730, UA3_RS01315, UA3_RS00775, UA3_RS11535, UA3_RS04335, UA3_RS04765, UA3_RS00950, UA3_RS00500, UA3_RS00395, UA3_RS00455, UA3_RS00550, UA3_RS00580, UA3_RS00100, UA3_RS00430, UA3_RS14690, UA3_RS01975, UA3_RS00420, UA3_RS01320, UA3_RS00540, UA3_RS12630, UA3_RS14255, UA3_RS00510, UA3_RS00530, UA3_RS00425, UA3_RS04790, UA3_RS00020, UA3_RS00490, UA3_RS00480, UA3_RS01060, UA3_RS11940, UA3_RS08160, UA3_RS00475, UA3_RS10765, UA3_RS12445, UA3_RS00410, UA3_RS05835, UA3_RS00440, UA3_RS00155, UA3_RS04380, UA3_RS00435, UA3_RS10415, UA3_RS00505, UA3_RS04385, UA3_RS00415, UA3_RS10955, UA3_RS12635, UA3_RS12895, UA3_RS14165, UA3_RS12150, UA3_RS00545, UA3_RS08835, UA3_RS14170, UA3_RS08965, UA3_RS00645, UA3_RS05885, UA3_RS04785, UA3_RS00095, UA3_RS12900

Subsystem: Exchange/demand reaction